Biosynthesis of secondary metabolites - Actinomadura parvosata subsp. kistnae (part 1 of 3)
KEGG pathway noa01110
Organism: Actinomadura parvosata subsp. kistnae (Prokaryotes > Bacteria > Actinomycetota > Nonomuraea)
Projected from a reference pathway through KEGG orthologs, so not all of it need apply to this organism.
Only part of this genome's gene assignments is listed here.
Class: Pathway map

[Heme biosynthesis, plants and bacteria, glutamate => heme (module M00121, complete in this genome)]
Step 1: L-Glutamate <=> L-Glutamyl-tRNA(Glu). tRNA(Glu) + L-Glutamate + ATP <=> L-Glutamyl-tRNA(Glu) + Diphosphate + AMP (R05578, EC 6.1.1.17). Catalysed by glutamyl-tRNA synthetase: BKM31_53590.
Step 2: L-Glutamyl-tRNA(Glu) <=> (S)-4-Amino-5-oxopentanoate. L-Glutamyl-tRNA(Glu) + NADPH + H+ <=> (S)-4-Amino-5-oxopentanoate + tRNA(Glu) + NADP+ (R04109, EC 1.2.1.70). Catalysed by glutamyl-tRNA reductase: BKM31_43130.
Step 3: (S)-4-Amino-5-oxopentanoate <=> 5-Aminolevulinate. 5-Aminolevulinate <=> (S)-4-Amino-5-oxopentanoate (R02272, EC 5.4.3.8). Catalysed by glutamate-1-semialdehyde 2,1-aminomutase: BKM31_43105, BKM31_54680.
Step 4: 5-Aminolevulinate <=> Porphobilinogen. 2 5-Aminolevulinate <=> Porphobilinogen + 2 H2O (R00036, EC 4.2.1.24). Catalysed by porphobilinogen synthase: BKM31_43115.
Step 5: Porphobilinogen <=> Hydroxymethylbilane. 4 Porphobilinogen + H2O <=> Hydroxymethylbilane + 4 Ammonia (R00084, EC 2.5.1.61). Catalysed by hydroxymethylbilane synthase: BKM31_07865, BKM31_43125.
Step 6: Hydroxymethylbilane <=> Uroporphyrinogen III. Hydroxymethylbilane <=> Uroporphyrinogen III + H2O (R03165, EC 4.2.1.75). Catalysed by uroporphyrinogen-III synthase: BKM31_06290; uroporphyrinogen III methyltransferase / synthase: BKM31_43120.
Step 7: Uroporphyrinogen III <=> Coproporphyrinogen III. Uroporphyrinogen III <=> Coproporphyrinogen III + 4 CO2 (R03197, EC 4.1.1.37). Catalysed by uroporphyrinogen decarboxylase: BKM31_01150.
Step 8: Coproporphyrinogen III <=> Protoporphyrinogen IX. Coproporphyrinogen III + 2 S-Adenosyl-L-methionine <=> Protoporphyrinogen IX + 2 CO2 + 2 L-Methionine + 2 5'-Deoxyadenosine (R06895, EC 1.3.98.3). Catalysed by oxygen-independent coproporphyrinogen III oxidase: BKM31_37205.
Step 9: Protoporphyrinogen IX <=> Protoporphyrin. Protoporphyrinogen IX + 3 Oxygen <=> Protoporphyrin + 3 Hydrogen peroxide (R03222, EC 1.3.3.4). Catalysed by protoporphyrinogen/coproporphyrinogen III oxidase: BKM31_01160. Alternatively: Protoporphyrinogen IX + 3 Quinone <=> Protoporphyrin + 3 Hydroquinone (R09489, EC 1.3.5.3). Catalysed by menaquinone-dependent protoporphyrinogen oxidase: BKM31_18795.
Step 10: Protoporphyrin <=> Heme. Protoporphyrin + Fe2+ <=> Heme + 2 H+ (R00310, EC 4.98.1.1). Catalysed by protoporphyrin/coproporphyrin ferrochelatase: BKM31_00510.

[Valine/isoleucine biosynthesis, pyruvate => valine / 2-oxobutanoate => isoleucine (module M00019, complete in this genome)]
Step 1: Pyruvate <=> (S)-2-Acetolactate. (S)-2-Acetolactate + CO2 <=> 2 Pyruvate (R00226, EC 2.2.1.6). Catalysed by acetolactate synthase I/II/III large subunit: BKM31_07200, BKM31_17670, BKM31_34245, BKM31_53380; acetolactate synthase I/III small subunit: BKM31_53385.
Step 2: (S)-2-Acetolactate <=> 3-Hydroxy-3-methyl-2-oxobutanoic acid (R05071, EC 1.1.1.86). Catalysed by ketol-acid reductoisomerase: BKM31_53390.
Step 3: 3-Hydroxy-3-methyl-2-oxobutanoic acid <=> (R)-2,3-Dihydroxy-3-methylbutanoate. (R)-2,3-Dihydroxy-3-methylbutanoate + NADP+ <=> 3-Hydroxy-3-methyl-2-oxobutanoic acid + NADPH + H+ (R04440, EC 1.1.1.86). Catalysed by ketol-acid reductoisomerase: BKM31_53390.
  Alternative to steps 2-3: (S)-2-Acetolactate => (R)-2,3-Dihydroxy-3-methylbutanoate. (R)-2,3-Dihydroxy-3-methylbutanoate + NADP+ <=> (S)-2-Acetolactate + NADPH + H+ (R04439, EC 1.1.1.86). Catalysed by ketol-acid reductoisomerase: BKM31_53390.
Step 4: (R)-2,3-Dihydroxy-3-methylbutanoate <=> 3-Methyl-2-oxobutanoic acid. (R)-2,3-Dihydroxy-3-methylbutanoate <=> 3-Methyl-2-oxobutanoic acid + H2O (R04441, EC 4.2.1.9). Catalysed by dihydroxy-acid dehydratase: BKM31_12255, BKM31_55135, BKM31_57010.
Step 5: 3-Methyl-2-oxobutanoic acid <=> L-Valine. L-Valine + 2-Oxoglutarate <=> 3-Methyl-2-oxobutanoic acid + L-Glutamate (R01214, EC 2.6.1.42). Catalysed by branched-chain amino acid aminotransferase: BKM31_04320, BKM31_04620, BKM31_53525.
Step 6: New starting compound: 2-Oxobutanoate <=> (S)-2-Aceto-2-hydroxybutanoate. Pyruvate + 2-Oxobutanoate <=> (S)-2-Aceto-2-hydroxybutanoate + CO2 (R08648, EC 2.2.1.6). Catalysed by acetolactate synthase I/II/III large subunit: BKM31_07200, BKM31_17670, BKM31_34245, BKM31_53380; acetolactate synthase I/III small subunit: BKM31_53385.
Step 7: (S)-2-Aceto-2-hydroxybutanoate <=> (R)-3-Hydroxy-3-methyl-2-oxopentanoate (R05069, EC 1.1.1.86). Catalysed by ketol-acid reductoisomerase: BKM31_53390.
Step 8: (R)-3-Hydroxy-3-methyl-2-oxopentanoate <=> (R)-2,3-Dihydroxy-3-methylpentanoate. (R)-2,3-Dihydroxy-3-methylpentanoate + NADP+ <=> (R)-3-Hydroxy-3-methyl-2-oxopentanoate + NADPH + H+ (R05068, EC 1.1.1.86). Catalysed by ketol-acid reductoisomerase: BKM31_53390.
Step 9: (R)-2,3-Dihydroxy-3-methylpentanoate <=> (S)-3-Methyl-2-oxopentanoic acid. (R)-2,3-Dihydroxy-3-methylpentanoate <=> (S)-3-Methyl-2-oxopentanoic acid + H2O (R05070, EC 4.2.1.9). Catalysed by dihydroxy-acid dehydratase: BKM31_12255, BKM31_55135, BKM31_57010.
Step 10: (S)-3-Methyl-2-oxopentanoic acid <=> L-Isoleucine. L-Isoleucine + 2-Oxoglutarate <=> (S)-3-Methyl-2-oxopentanoic acid + L-Glutamate (R02199, EC 2.6.1.42). Catalysed by branched-chain amino acid aminotransferase: BKM31_04320, BKM31_04620, BKM31_53525.

[Histidine biosynthesis, PRPP => histidine (module M00026, complete in this genome)]
Step 1: 5-Phospho-alpha-D-ribose 1-diphosphate <=> 1-(5-Phospho-D-ribosyl)-ATP. 1-(5-Phospho-D-ribosyl)-ATP + Diphosphate <=> ATP + 5-Phospho-alpha-D-ribose 1-diphosphate (R01071, EC 2.4.2.17). Catalysed by ATP phosphoribosyltransferase: BKM31_05690.
Step 2: 1-(5-Phospho-D-ribosyl)-ATP <=> Phosphoribosyl-AMP. 1-(5-Phospho-D-ribosyl)-ATP + H2O <=> Phosphoribosyl-AMP + Diphosphate (R04035, EC 3.6.1.31). Catalysed by phosphoribosyl-ATP pyrophosphohydrolase: BKM31_05685.
Step 3: Phosphoribosyl-AMP <=> 5-(5-Phospho-D-ribosylaminoformimino)-1-(5-phosphoribosyl)-imidazole-4-carboxamide. Phosphoribosyl-AMP + H2O <=> 5-(5-Phospho-D-ribosylaminoformimino)-1-(5-phosphoribosyl)-imidazole-4-carboxamide (R04037, EC 3.5.4.19). Catalysed by phosphoribosyl-AMP cyclohydrolase: BKM31_27890.
Step 4: 5-(5-Phospho-D-ribosylaminoformimino)-1-(5-phosphoribosyl)-imidazole-4-carboxamide <=> N-(5'-Phospho-D-1'-ribulosylformimino)-5-amino-1-(5''-phospho-D-ribosyl)-4-imidazolecarboxamide (R04640, EC 5.3.1.16). Catalysed by phosphoribosyl isomerase A: BKM31_27940.
Step 5: N-(5'-Phospho-D-1'-ribulosylformimino)-5-amino-1-(5''-phospho-D-ribosyl)-4-imidazolecarboxamide <=> D-erythro-1-(Imidazol-4-yl)glycerol 3-phosphate. N-(5'-Phospho-D-1'-ribulosylformimino)-5-amino-1-(5''-phospho-D-ribosyl)-4-imidazolecarboxamide + L-Glutamine <=> D-erythro-1-(Imidazol-4-yl)glycerol 3-phosphate + 1-(5'-Phosphoribosyl)-5-amino-4-imidazolecarboxamide + L-Glutamate (R04558, EC 4.3.2.10). Catalysed by imidazole glycerol-phosphate synthase subunit HisF: BKM31_27930; imidazole glycerol-phosphate synthase subunit HisH: BKM31_27950.
Step 6: D-erythro-1-(Imidazol-4-yl)glycerol 3-phosphate <=> 3-(Imidazol-4-yl)-2-oxopropyl phosphate. D-erythro-1-(Imidazol-4-yl)glycerol 3-phosphate <=> 3-(Imidazol-4-yl)-2-oxopropyl phosphate + H2O (R03457, EC 4.2.1.19). Catalysed by imidazoleglycerol-phosphate dehydratase: BKM31_27955.
Step 7: 3-(Imidazol-4-yl)-2-oxopropyl phosphate <=> L-Histidinol phosphate. L-Histidinol phosphate + 2-Oxoglutarate <=> 3-(Imidazol-4-yl)-2-oxopropyl phosphate + L-Glutamate (R03243, EC 2.6.1.9). Catalysed by histidinol-phosphate aminotransferase: BKM31_27960, BKM31_44065.
Step 8: L-Histidinol phosphate <=> L-Histidinol. L-Histidinol phosphate + H2O <=> L-Histidinol + Orthophosphate (R03013, EC 3.1.3.15). Catalysed by histidinol-phosphatase: BKM31_52410.
Step 9: L-Histidinol <=> L-Histidinal. L-Histidinol + NAD+ <=> L-Histidinal + NADH + H+ (R03012, EC 1.1.1.23). Catalysed by histidinol dehydrogenase: BKM31_27965.
Step 10: L-Histidinal <=> L-Histidine. L-Histidinal + H2O + NAD+ <=> L-Histidine + NADH + H+ (R01163, EC 1.1.1.23). Catalysed by histidinol dehydrogenase: BKM31_27965.

[Siroheme biosynthesis, glutamyl-tRNA => siroheme (module M00846, complete in this genome)]
Step 1: L-Glutamyl-tRNA(Glu) <=> (S)-4-Amino-5-oxopentanoate. Reaction R04109 (BKM31_43130), as in step 2 of module M00121.
Step 2: (S)-4-Amino-5-oxopentanoate <=> 5-Aminolevulinate. Reaction R02272 (BKM31_43105, BKM31_54680), as in step 3 of module M00121.
Step 3: 5-Aminolevulinate <=> Porphobilinogen. Reaction R00036 (BKM31_43115), as in step 4 of module M00121.
Step 4: Porphobilinogen <=> Hydroxymethylbilane. Reaction R00084 (BKM31_07865, BKM31_43125), as in step 5 of module M00121.
Step 5: Hydroxymethylbilane <=> Uroporphyrinogen III. Reaction R03165 (BKM31_06290, BKM31_43120), as in step 6 of module M00121.
Step 6: Uroporphyrinogen III <=> Precorrin 2. 2 S-Adenosyl-L-methionine + Uroporphyrinogen III <=> 2 S-Adenosyl-L-homocysteine + Precorrin 2 (R03194, EC 2.1.1.107). Catalysed by uroporphyrin-III C-methyltransferase / precorrin-2 dehydrogenase / sirohydrochlorin ferrochelatase: BKM31_56755; uroporphyrinogen III methyltransferase / synthase: BKM31_43120.
Step 7: Precorrin 2 <=> Sirohydrochlorin. Precorrin 2 + NAD+ <=> Sirohydrochlorin + NADH + H+ (R03947, EC 1.3.1.76). Catalysed by uroporphyrin-III C-methyltransferase / precorrin-2 dehydrogenase / sirohydrochlorin ferrochelatase: BKM31_56755.
Step 8: Sirohydrochlorin <=> Siroheme. Siroheme + 2 H+ <=> Fe2+ + Sirohydrochlorin (R02864, EC 4.99.1.4). Catalysed by uroporphyrin-III C-methyltransferase / precorrin-2 dehydrogenase / sirohydrochlorin ferrochelatase: BKM31_56755.

[Tryptophan biosynthesis, chorismate => tryptophan (module M00023, complete in this genome)]
Step 1: Chorismate <=> Anthranilate. Chorismate + Ammonia <=> Anthranilate + Pyruvate + H2O (R00985, EC 4.1.3.27). Catalysed by anthranilate synthase: BKM31_23905. Alternatively: Chorismate + L-Glutamine <=> Anthranilate + Pyruvate + L-Glutamate (R00986, EC 4.1.3.27). Catalysed by anthranilate synthase: BKM31_23905.
Step 2: Anthranilate <=> N-(5-Phospho-D-ribosyl)anthranilate. N-(5-Phospho-D-ribosyl)anthranilate + Diphosphate <=> Anthranilate + 5-Phospho-alpha-D-ribose 1-diphosphate (R01073, EC 2.4.2.18). Catalysed by anthranilate phosphoribosyltransferase: BKM31_51320.
Step 3: N-(5-Phospho-D-ribosyl)anthranilate <=> 1-(2-Carboxyphenylamino)-1-deoxy-D-ribulose 5-phosphate (R03509, EC 5.3.1.24). Catalysed by phosphoribosylanthranilate isomerase: BKM31_23820; phosphoribosyl isomerase A: BKM31_27940.
Step 4: 1-(2-Carboxyphenylamino)-1-deoxy-D-ribulose 5-phosphate <=> Indoleglycerol phosphate. 1-(2-Carboxyphenylamino)-1-deoxy-D-ribulose 5-phosphate <=> Indoleglycerol phosphate + CO2 + H2O (R03508, EC 4.1.1.48). Catalysed by indole-3-glycerol phosphate synthase: BKM31_27865.
Step 5: Indoleglycerol phosphate <=> L-Tryptophan. L-Serine + Indoleglycerol phosphate <=> L-Tryptophan + D-Glyceraldehyde 3-phosphate + H2O (R02722, EC 4.2.1.20). Catalysed by tryptophan synthase alpha chain: BKM31_27855, BKM31_48290; tryptophan synthase beta chain: BKM31_27860, BKM31_48285; tryptophan synthase beta chain: BKM31_57145.

[Glyoxylate cycle (module M00012, complete in this genome)]
Step 1: Acetyl-CoA + Oxaloacetate <=> Citrate. Citrate + CoA <=> Acetyl-CoA + H2O + Oxaloacetate (R00351, EC 2.3.3.1, 2.3.3.3). Catalysed by citrate synthase: BKM31_02155, BKM31_09200, BKM31_39790, BKM31_40930; citrate (Re)-synthase: BKM31_02150.
Step 2: Citrate <=> cis-Aconitate. Citrate <=> cis-Aconitate + H2O (R01325, EC 4.2.1.3). Catalysed by aconitate hydratase: BKM31_00905.
Step 3: cis-Aconitate <=> Isocitrate. Isocitrate <=> cis-Aconitate + H2O (R01900, EC 4.2.1.3). Catalysed by aconitate hydratase: BKM31_00905.
Step 4: Isocitrate <=> Glyoxylate. Isocitrate <=> Succinate + Glyoxylate (R00479, EC 4.1.3.1). Catalysed by isocitrate/methylisocitrate lyase: BKM31_25800.
Step 5: Acetyl-CoA + Glyoxylate <=> (S)-Malate. (S)-Malate + CoA <=> Acetyl-CoA + H2O + Glyoxylate (R00472, EC 2.3.3.9). Catalysed by malate synthase: BKM31_33445.
Step 6: (S)-Malate <=> Oxaloacetate. (S)-Malate + NAD+ <=> Oxaloacetate + NADH + H+ (R00342, EC 1.1.1.37). Catalysed by malate dehydrogenase: BKM31_39755.

[Threonine biosynthesis, aspartate => homoserine => threonine (module M00018, complete in this genome)]
Step 1: L-Aspartate <=> 4-Phospho-L-aspartate. ATP + L-Aspartate <=> ADP + 4-Phospho-L-aspartate (R00480, EC 2.7.2.4). Catalysed by aspartate kinase: BKM31_10910, BKM31_46405.
Step 2: 4-Phospho-L-aspartate <=> L-Aspartate 4-semialdehyde. L-Aspartate 4-semialdehyde + Orthophosphate + NADP+ <=> 4-Phospho-L-aspartate + NADPH + H+ (R02291, EC 1.2.1.11). Catalysed by aspartate-semialdehyde dehydrogenase: BKM31_46410.
Step 3: L-Aspartate 4-semialdehyde <=> L-Homoserine. L-Homoserine + NAD+ <=> L-Aspartate 4-semialdehyde + NADH + H+ (R01773, EC 1.1.1.3). Catalysed by homoserine dehydrogenase: BKM31_36605. Alternatively: L-Homoserine + NADP+ <=> L-Aspartate 4-semialdehyde + NADPH + H+ (R01775, EC 1.1.1.3). Catalysed by homoserine dehydrogenase: BKM31_36605.
Step 4: L-Homoserine <=> O-Phospho-L-homoserine. ATP + L-Homoserine <=> ADP + O-Phospho-L-homoserine (R01771, EC 2.7.1.39). Catalysed by homoserine kinase: BKM31_36560.
Step 5: O-Phospho-L-homoserine <=> L-Threonine. O-Phospho-L-homoserine + H2O <=> L-Threonine + Orthophosphate (R01466, EC 4.2.3.1). Catalysed by threonine synthase: BKM31_15255, BKM31_36565, BKM31_42135, BKM31_48930.

[Ornithine-ammonia cycle (module M00978, complete in this genome)]
Step 1: Ammonia <=> L-Glutamine. ATP + L-Glutamate + Ammonia <=> ADP + Orthophosphate + L-Glutamine (R00253, EC 6.3.1.2). Catalysed by glutamine synthetase: BKM31_02010, BKM31_12070, BKM31_27925, BKM31_29210, BKM31_29275, BKM31_35970.
Step 2: L-Glutamine <=> Carbamoyl phosphate. 2 ATP + L-Glutamine + HCO3- + H2O <=> 2 ADP + Orthophosphate + L-Glutamate + Carbamoyl phosphate (R00575, EC 6.3.5.5). Catalysed by carbamoyl-phosphate synthase large subunit: BKM31_28430; carbamoyl-phosphate synthase small subunit: BKM31_28435.
Step 3: Carbamoyl phosphate <=> L-Citrulline. Carbamoyl phosphate + L-Ornithine <=> Orthophosphate + L-Citrulline (R01398, EC 2.1.3.3). Catalysed by ornithine carbamoyltransferase: BKM31_05160, BKM31_18165, BKM31_45740.
Step 4: L-Citrulline <=> N-(L-Arginino)succinate. ATP + L-Citrulline + L-Aspartate <=> AMP + Diphosphate + N-(L-Arginino)succinate (R01954, EC 6.3.4.5). Catalysed by argininosuccinate synthase: BKM31_03485, BKM31_05170, BKM31_10875.
Step 5: N-(L-Arginino)succinate <=> L-Arginine. N-(L-Arginino)succinate <=> Fumarate + L-Arginine (R01086, EC 4.3.2.1). Catalysed by argininosuccinate lyase: BKM31_05175.
Step 6: L-Arginine <=> CO2 + Ammonia. L-Arginine + 2 H2O <=> L-Ornithine + CO2 + 2 Ammonia (R13308, EC 3.5.3.27). Catalysed by arginine dihydrolase: BKM31_32925.

[Leucine biosynthesis, 2-oxoisovalerate => 2-oxoisocaproate (module M00432, complete in this genome)]
Step 1: 3-Methyl-2-oxobutanoic acid + Acetyl-CoA <=> alpha-Isopropylmalate. alpha-Isopropylmalate + CoA <=> Acetyl-CoA + 3-Methyl-2-oxobutanoic acid + H2O (R01213, EC 2.3.3.13). Catalysed by 2-isopropylmalate synthase: BKM31_04065, BKM31_33055, BKM31_53535.
Step 2: alpha-Isopropylmalate <=> (2R,3S)-3-Isopropylmalate. alpha-Isopropylmalate <=> 2-Isopropylmaleate + H2O (R03968, EC 4.2.1.33). Catalysed by 3-isopropylmalate/(R)-2-methylmalate dehydratase large subunit: BKM31_53660; 3-isopropylmalate/(R)-2-methylmalate dehydratase small subunit: BKM31_53665. Then: (2R,3S)-3-Isopropylmalate <=> 2-Isopropylmaleate + H2O (R04001, EC 4.2.1.33). Catalysed by 3-isopropylmalate/(R)-2-methylmalate dehydratase large subunit: BKM31_53660; 3-isopropylmalate/(R)-2-methylmalate dehydratase small subunit: BKM31_53665.
Step 3: (2R,3S)-3-Isopropylmalate => 4-Methyl-2-oxopentanoate. (2R,3S)-3-Isopropylmalate + NAD+ <=> (2S)-2-Isopropyl-3-oxosuccinate + NADH + H+ (R04426, EC 1.1.1.85). Catalysed by 3-isopropylmalate dehydrogenase: BKM31_53520. Then: 4-Methyl-2-oxopentanoate + CO2 <=> (2S)-2-Isopropyl-3-oxosuccinate (R01652). Non-enzymatic.

[dTDP-L-Rha biosynthesis, Glc-1P => dTDP-L-Rha (module M00793, complete in this genome)]
Step 1: D-Glucose 1-phosphate <=> dTDP-glucose. dTTP + D-Glucose 1-phosphate <=> Diphosphate + dTDP-glucose (R02328, EC 2.7.7.24). Catalysed by glucose-1-phosphate thymidylyltransferase: BKM31_42815.
Step 2: dTDP-glucose <=> dTDP-4-oxo-6-deoxy-D-glucose. dTDP-glucose <=> dTDP-4-oxo-6-deoxy-D-glucose + H2O (R06513, EC 4.2.1.46). Catalysed by dTDP-glucose 4,6-dehydratase: BKM31_06215, BKM31_42810.
Step 3: dTDP-4-oxo-6-deoxy-D-glucose <=> dTDP-4-dehydro-beta-L-rhamnose (R06514, EC 5.1.3.13). Catalysed by dTDP-4-dehydrorhamnose 3,5-epimerase: BKM31_42725, BKM31_42800.
Step 4: dTDP-4-dehydro-beta-L-rhamnose <=> dTDP-L-rhamnose. dTDP-L-rhamnose + NADP+ <=> dTDP-4-dehydro-beta-L-rhamnose + NADPH + H+ (R02777, EC 1.1.1.133). Catalysed by dTDP-4-dehydrorhamnose reductase: BKM31_06380, BKM31_42805.

[C10-C20 isoprenoid biosynthesis, bacteria (module M00364, complete in this genome)]
Step 1: Dimethylallyl diphosphate + Isopentenyl diphosphate <=> Geranyl diphosphate. Dimethylallyl diphosphate + Isopentenyl diphosphate <=> Diphosphate + Geranyl diphosphate (R01658, EC 2.5.1.1). Catalysed by geranylgeranyl diphosphate synthase, type I: BKM31_02770, BKM31_19225, BKM31_28540, BKM31_47445.
Step 2: Geranyl diphosphate + Isopentenyl diphosphate <=> trans,trans-Farnesyl diphosphate. Geranyl diphosphate + Isopentenyl diphosphate <=> Diphosphate + trans,trans-Farnesyl diphosphate (R02003, EC 2.5.1.10). Catalysed by geranylgeranyl diphosphate synthase, type I: BKM31_02770, BKM31_19225, BKM31_28540, BKM31_47445.
Step 3: trans,trans-Farnesyl diphosphate + Isopentenyl diphosphate <=> Geranylgeranyl diphosphate. trans,trans-Farnesyl diphosphate + Isopentenyl diphosphate <=> Diphosphate + Geranylgeranyl diphosphate (R02061, EC 2.5.1.29). Catalysed by geranylgeranyl diphosphate synthase, type I: BKM31_02770, BKM31_19225, BKM31_28540, BKM31_47445.

[Ergothioneine biosynthesis, bacteria, histidine => ergothioneine (module M01062, complete in this genome)]
Step 1: L-Glutamate + L-Cysteine => gamma-L-Glutamyl-L-cysteine. ATP + L-Glutamate + L-Cysteine <=> ADP + Orthophosphate + gamma-L-Glutamyl-L-cysteine (R00894, EC 6.3.2.2). Catalysed by glutamate---cysteine ligase: BKM31_30910.
Step 2: New starting compound: L-Histidine => Hercynine. L-Histidine + 3 S-Adenosyl-L-methionine + H+ <=> Hercynine + 3 S-Adenosyl-L-homocysteine (R01169, EC 2.1.1.44). Catalysed by L-histidine Nalpha-methyltransferase: BKM31_30895.
Step 3: gamma-L-Glutamyl-L-cysteine + Hercynine => gamma-L-Glutamyl-S-(hercyn-2-yl)-L-cysteine S-oxide. Hercynine + gamma-L-Glutamyl-L-cysteine + Oxygen <=> gamma-L-Glutamyl-S-(hercyn-2-yl)-L-cysteine S-oxide + H2O (R11013, EC 1.14.99.50). Catalysed by gamma-glutamyl hercynylcysteine S-oxide synthase: BKM31_30905.
Step 4: gamma-L-Glutamyl-S-(hercyn-2-yl)-L-cysteine S-oxide => S-(Hercyn-2-yl)-L-cysteine S-oxide. gamma-L-Glutamyl-S-(hercyn-2-yl)-L-cysteine S-oxide + H2O <=> S-(Hercyn-2-yl)-L-cysteine S-oxide + L-Glutamate (R11021, EC 3.5.1.118). Catalysed by gamma-glutamyl hercynylcysteine S-oxide hydrolase: BKM31_30900.
Step 5: S-(Hercyn-2-yl)-L-cysteine S-oxide => Ergothioneine. S-(Hercyn-2-yl)-L-cysteine S-oxide + Reduced acceptor <=> Ergothioneine + Pyruvate + Ammonia + Acceptor (R11023, EC 4.4.1.36). Catalysed by hercynylcysteine S-oxide lyase: BKM31_30890.

[Riboflavin biosynthesis, plants and bacteria, GTP => riboflavin/FMN/FAD (module M00125, partly present)]
Step 1: GTP <=> 2,5-Diamino-6-(5-phospho-D-ribosylamino)pyrimidin-4(3H)-one. GTP + 4 H2O <=> Formate + 2,5-Diamino-6-(5-phospho-D-ribosylamino)pyrimidin-4(3H)-one + 2 Orthophosphate (R00425, EC 3.5.4.25). Catalysed by 3,4-dihydroxy 2-butanone 4-phosphate synthase / GTP cyclohydrolase II: BKM31_28315.
Step 2: 2,5-Diamino-6-(5-phospho-D-ribosylamino)pyrimidin-4(3H)-one <=> 5-Amino-6-(5'-phosphoribosylamino)uracil. 2,5-Diamino-6-(5-phospho-D-ribosylamino)pyrimidin-4(3H)-one + H2O <=> 5-Amino-6-(5'-phosphoribosylamino)uracil + Ammonia (R03459, EC 3.5.4.26). Catalysed by diaminohydroxyphosphoribosylaminopyrimidine deaminase / 5-amino-6-(5-phosphoribosylamino)uracil reductase: BKM31_17205.
Step 3: 5-Amino-6-(5'-phosphoribosylamino)uracil <=> 5-Amino-6-(5'-phospho-D-ribitylamino)uracil. 5-Amino-6-(5'-phospho-D-ribitylamino)uracil + NADP+ <=> 5-Amino-6-(5'-phosphoribosylamino)uracil + NADPH + H+ (R03458, EC 1.1.1.193). Catalysed by diaminohydroxyphosphoribosylaminopyrimidine deaminase / 5-amino-6-(5-phosphoribosylamino)uracil reductase: BKM31_17205.
Step 4: 5-Amino-6-(5'-phospho-D-ribitylamino)uracil <=> 5-Amino-6-(1-D-ribitylamino)uracil. Reaction R07280.
Step 5: New starting compound: D-Ribulose 5-phosphate <=> L-3,4-Dihydroxybutan-2-one 4-phosphate. D-Ribulose 5-phosphate <=> L-3,4-Dihydroxybutan-2-one 4-phosphate + Formate (R07281, EC 4.1.99.12). Catalysed by 3,4-dihydroxy 2-butanone 4-phosphate synthase / GTP cyclohydrolase II: BKM31_28315.
Step 6: 5-Amino-6-(1-D-ribitylamino)uracil + L-3,4-Dihydroxybutan-2-one 4-phosphate <=> 6,7-Dimethyl-8-(D-ribityl)lumazine. 5-Amino-6-(1-D-ribitylamino)uracil + L-3,4-Dihydroxybutan-2-one 4-phosphate <=> 6,7-Dimethyl-8-(D-ribityl)lumazine + 2 H2O + Orthophosphate (R04457, EC 2.5.1.78). Catalysed by 6,7-dimethyl-8-ribityllumazine synthase: BKM31_28310.
Step 7: 6,7-Dimethyl-8-(D-ribityl)lumazine <=> Riboflavin. 2 6,7-Dimethyl-8-(D-ribityl)lumazine <=> Riboflavin + 5-Amino-6-(1-D-ribitylamino)uracil (R00066, EC 2.5.1.9). Catalysed by riboflavin synthase: BKM31_28325.
Step 8: Riboflavin <=> FMN. ATP + Riboflavin <=> ADP + FMN (R00549, EC 2.7.1.26). Catalysed by riboflavin kinase / FMN adenylyltransferase: BKM31_34105.
Step 9: FMN <=> FAD. ATP + FMN <=> Diphosphate + FAD (R00161, EC 2.7.7.2). Catalysed by riboflavin kinase / FMN adenylyltransferase: BKM31_34105.

[C5 isoprenoid biosynthesis, non-mevalonate pathway (module M00096, partly present)]
Step 1: D-Glyceraldehyde 3-phosphate + Pyruvate <=> 1-Deoxy-D-xylulose 5-phosphate. Pyruvate + D-Glyceraldehyde 3-phosphate <=> 1-Deoxy-D-xylulose 5-phosphate + CO2 (R05636, EC 2.2.1.7). Catalysed by 1-deoxy-D-xylulose-5-phosphate synthase: BKM31_01025, BKM31_47450.
Step 2: 1-Deoxy-D-xylulose 5-phosphate <=> 2-C-Methyl-D-erythritol 4-phosphate. 2-C-Methyl-D-erythritol 4-phosphate + NADP+ <=> 1-Deoxy-D-xylulose 5-phosphate + NADPH + H+ (R05688, EC 1.1.1.267). Catalysed by 1-deoxy-D-xylulose-5-phosphate reductoisomerase: BKM31_34955.
Step 3: 2-C-Methyl-D-erythritol 4-phosphate <=> 4-(Cytidine 5'-diphospho)-2-C-methyl-D-erythritol. Reaction R05633.
Step 4: 4-(Cytidine 5'-diphospho)-2-C-methyl-D-erythritol <=> 2-Phospho-4-(cytidine 5'-diphospho)-2-C-methyl-D-erythritol. 4-(Cytidine 5'-diphospho)-2-C-methyl-D-erythritol + ATP <=> 2-Phospho-4-(cytidine 5'-diphospho)-2-C-methyl-D-erythritol + ADP (R05634, EC 2.7.1.148). Catalysed by 4-diphosphocytidyl-2-C-methyl-D-erythritol kinase: BKM31_50780.
Step 5: 2-Phospho-4-(cytidine 5'-diphospho)-2-C-methyl-D-erythritol <=> 2-C-Methyl-D-erythritol 2,4-cyclodiphosphate. 2-Phospho-4-(cytidine 5'-diphospho)-2-C-methyl-D-erythritol <=> 2-C-Methyl-D-erythritol 2,4-cyclodiphosphate + CMP (R05637, EC 4.6.1.12). Catalysed by 2-C-methyl-D-erythritol 2,4-cyclodiphosphate synthase: BKM31_41140.
Step 6: 2-C-Methyl-D-erythritol 2,4-cyclodiphosphate <=> 1-Hydroxy-2-methyl-2-butenyl 4-diphosphate. 2-C-Methyl-D-erythritol 2,4-cyclodiphosphate + 2 Reduced ferredoxin <=> 1-Hydroxy-2-methyl-2-butenyl 4-diphosphate + H2O + 2 Oxidized ferredoxin (R08689, EC 1.17.7.1). Catalysed by (E)-4-hydroxy-3-methylbut-2-enyl-diphosphate synthase: BKM31_34950. Alternatively: 1-Hydroxy-2-methyl-2-butenyl 4-diphosphate + H2O + Oxidized flavodoxin <=> 2-C-Methyl-D-erythritol 2,4-cyclodiphosphate + Reduced flavodoxin (R10859, EC 1.17.7.3). Catalysed by (E)-4-hydroxy-3-methylbut-2-enyl-diphosphate synthase: BKM31_34950.
Step 7: 1-Hydroxy-2-methyl-2-butenyl 4-diphosphate <=> Isopentenyl diphosphate. 1-Hydroxy-2-methyl-2-butenyl 4-diphosphate + 2 Reduced ferredoxin + 2 H+ <=> Isopentenyl diphosphate + 2 Oxidized ferredoxin + H2O (R05884, EC 1.17.7.4). Catalysed by 4-hydroxy-3-methylbut-2-en-1-yl diphosphate reductase: BKM31_47440, BKM31_51435.
Step 8: Isopentenyl diphosphate <=> Dimethylallyl diphosphate (R01123, EC 5.3.3.2). Catalysed by isopentenyl-diphosphate Delta-isomerase: BKM31_46125.

[Lysine biosynthesis, DAP aminotransferase pathway, aspartate => lysine (module M00527, partly present)]
Step 1: L-Aspartate <=> 4-Phospho-L-aspartate. Reaction R00480 (BKM31_10910, BKM31_46405), as in step 1 of module M00018.
Step 2: 4-Phospho-L-aspartate <=> L-Aspartate 4-semialdehyde. Reaction R02291 (BKM31_46410), as in step 2 of module M00018.
Step 3: L-Aspartate 4-semialdehyde <=> (2S,4S)-4-Hydroxy-2,3,4,5-tetrahydrodipicolinate. L-Aspartate 4-semialdehyde + Pyruvate <=> (2S,4S)-4-Hydroxy-2,3,4,5-tetrahydrodipicolinate + H2O (R10147, EC 4.3.3.7). Catalysed by 4-hydroxy-tetrahydrodipicolinate synthase: BKM31_03630, BKM31_33985, BKM31_46585, BKM31_54265.
Step 4: (2S,4S)-4-Hydroxy-2,3,4,5-tetrahydrodipicolinate <=> 2,3,4,5-Tetrahydrodipicolinate. 2,3,4,5-Tetrahydrodipicolinate + NAD+ + H2O <=> (2S,4S)-4-Hydroxy-2,3,4,5-tetrahydrodipicolinate + NADH + H+ (R04198, EC 1.17.1.8). Catalysed by 4-hydroxy-tetrahydrodipicolinate reductase: BKM31_34075. Alternatively: 2,3,4,5-Tetrahydrodipicolinate + NADP+ + H2O <=> (2S,4S)-4-Hydroxy-2,3,4,5-tetrahydrodipicolinate + NADPH + H+ (R04199, EC 1.17.1.8). Catalysed by 4-hydroxy-tetrahydrodipicolinate reductase: BKM31_34075.
Step 5: 2,3,4,5-Tetrahydrodipicolinate <=> LL-2,6-Diaminoheptanedioate. Reaction R07613.
Step 6: LL-2,6-Diaminoheptanedioate <=> meso-2,6-Diaminoheptanedioate (R02735, EC 5.1.1.7). Catalysed by diaminopimelate epimerase: BKM31_13705, BKM31_33605.
Step 7: meso-2,6-Diaminoheptanedioate <=> L-Lysine. meso-2,6-Diaminoheptanedioate <=> L-Lysine + CO2 (R00451, EC 4.1.1.20). Catalysed by diaminopimelate decarboxylase: BKM31_25735, BKM31_36610, BKM31_52170.

[Menaquinone biosynthesis, chorismate (+ polyprenyl-PP) => menaquinol (module M00116, partly present)]
Step 1: Chorismate <=> Isochorismate (R01717, EC 5.4.4.2). Catalysed by isochorismate synthase: BKM31_17660; menaquinone-specific isochorismate synthase: BKM31_08550.
Step 2: Isochorismate <=> 2-Succinyl-5-enolpyruvyl-6-hydroxy-3-cyclohexene-1-carboxylate. Isochorismate + 2-Oxoglutarate <=> 2-Succinyl-5-enolpyruvyl-6-hydroxy-3-cyclohexene-1-carboxylate + CO2 (R08165, EC 2.2.1.9). Catalysed by 2-succinyl-5-enolpyruvyl-6-hydroxy-3-cyclohexene-1-carboxylate synthase: BKM31_23725.
Step 3: 2-Succinyl-5-enolpyruvyl-6-hydroxy-3-cyclohexene-1-carboxylate <=> (1R,6R)-6-Hydroxy-2-succinylcyclohexa-2,4-diene-1-carboxylate. Reaction R08166.
Step 4: (1R,6R)-6-Hydroxy-2-succinylcyclohexa-2,4-diene-1-carboxylate <=> 2-Succinylbenzoate. 2-Succinylbenzoate + H2O <=> (1R,6R)-6-Hydroxy-2-succinylcyclohexa-2,4-diene-1-carboxylate (R04031, EC 4.2.1.113). Catalysed by o-succinylbenzoate synthase: BKM31_02080, BKM31_23730, BKM31_24705.
Step 5: 2-Succinylbenzoate <=> 2-Succinylbenzoyl-CoA. ATP + 2-Succinylbenzoate + CoA <=> AMP + Diphosphate + 2-Succinylbenzoyl-CoA (R04030, EC 6.2.1.26). Catalysed by o-succinylbenzoate---CoA ligase: BKM31_23735.
Step 6: 2-Succinylbenzoyl-CoA <=> 1,4-Dihydroxy-2-naphthoyl-CoA. 2-Succinylbenzoyl-CoA <=> 1,4-Dihydroxy-2-naphthoyl-CoA + H2O (R07263, EC 4.1.3.36). Catalysed by naphthoate synthase: BKM31_46635.
Step 7: 1,4-Dihydroxy-2-naphthoyl-CoA <=> 1,4-Dihydroxy-2-naphthoate. Reaction R07262.
Step 8: 1,4-Dihydroxy-2-naphthoate + all-trans-Polyprenyl diphosphate <=> Demethylmenaquinol. all-trans-Polyprenyl diphosphate + 1,4-Dihydroxy-2-naphthoate <=> Demethylmenaquinol + Diphosphate + CO2 (R10757, EC 2.5.1.74). Catalysed by 1,4-dihydroxy-2-naphthoate polyprenyltransferase: BKM31_34055.
Step 9: Demethylmenaquinol <=> Menaquinol. Demethylmenaquinol + S-Adenosyl-L-methionine <=> Menaquinol + S-Adenosyl-L-homocysteine (R09736, EC 2.1.1.163). Catalysed by demethylmenaquinone methyltransferase / 2-methoxy-6-polyprenyl-1,4-benzoquinol methylase: BKM31_43045.

[Photorespiration (module M00532, partly present)]
Step 1: D-Ribulose 1,5-bisphosphate <=> 2-Phosphoglycolate + 3-Phospho-D-glycerate. Reaction R03140.
Step 2: 2-Phosphoglycolate <=> Glycolate. 2-Phosphoglycolate + H2O <=> Glycolate + Orthophosphate (R01334, EC 3.1.3.18). Catalysed by phosphoglycolate phosphatase: BKM31_11400, BKM31_38500, BKM31_49010.
Step 3: Glycolate + Oxygen <=> Glyoxylate + Hydrogen peroxide (R00475, EC 1.1.3.15). Catalysed by glycolate dehydrogenase FAD-linked subunit: BKM31_02455, BKM31_30700, BKM31_33450; glycolate dehydrogenase FAD-binding subunit: BKM31_33455; glycolate dehydrogenase iron-sulfur subunit: BKM31_33460.
Step 4: Hydrogen peroxide <=> Oxygen. 2 Hydrogen peroxide <=> Oxygen + 2 H2O (R00009, EC 1.11.1.6). Catalysed by catalase: BKM31_00105, BKM31_43335, BKM31_54275, BKM31_58720.
Step 5: From the product of step 3: Glyoxylate + L-Glutamate <=> 2-Oxoglutarate + Glycine. Glycine + 2-Oxoglutarate <=> Glyoxylate + L-Glutamate (R00372, EC 2.6.1.44). Catalysed by alanine-glyoxylate transaminase / serine-glyoxylate transaminase / serine-pyruvate transaminase: BKM31_31100.
  Alternative to step 5: Glyoxylate => Glycine. L-Alanine + Glyoxylate <=> Pyruvate + Glycine (R00369, EC 2.6.1.44). Catalysed by alanine-glyoxylate transaminase / serine-glyoxylate transaminase / serine-pyruvate transaminase: BKM31_31100.
Step 6: Glycine <=> L-Serine. 5,10-Methylenetetrahydrofolate + Glycine + H2O <=> Tetrahydrofolate + L-Serine (R00945, EC 2.1.2.1). Catalysed by glycine hydroxymethyltransferase: glyA (BKM31_01355), BKM31_17250, BKM31_36510.
Step 7: L-Serine + Glyoxylate <=> Hydroxypyruvate + Glycine (R00588, EC 2.6.1.45). Catalysed by alanine-glyoxylate transaminase / serine-glyoxylate transaminase / serine-pyruvate transaminase: BKM31_31100.
Step 8: Hydroxypyruvate <=> D-Glycerate. Reaction R01388 or R01392.
Step 9: D-Glycerate <=> 3-Phospho-D-glycerate. Reaction R01514.
Step 10: From the product of step 7: Glycine <=> Ammonia. Glycine + Tetrahydrofolate + NAD+ <=> 5,10-Methylenetetrahydrofolate + Ammonia + CO2 + NADH + H+ (R01221, EC 1.4.1.27). Catalysed by glycine cleavage system P protein (glycine dehydrogenase): BKM31_23780; dihydrolipoyl dehydrogenase: BKM31_29125, BKM31_48530; glycine cleavage system T protein (aminomethyltransferase): BKM31_35990; glycine cleavage system H protein: BKM31_35995.

[Pyocyanine biosynthesis, chorismate => pyocyanine (module M00835, partly present)]
Step 1: Chorismate <=> 2-Amino-2-deoxyisochorismate. 2-Amino-2-deoxyisochorismate + L-Glutamate <=> Chorismate + L-Glutamine (R08956, EC 2.6.1.86). Catalysed by 2-amino-4-deoxychorismate synthase: BKM31_19745.
Step 2: 2-Amino-2-deoxyisochorismate <=> (5S,6S)-6-Amino-5-hydroxycyclohexa-1,3-diene-1-carboxylate. 2-Amino-2-deoxyisochorismate + H2O <=> (5S,6S)-6-Amino-5-hydroxycyclohexa-1,3-diene-1-carboxylate + Pyruvate (R11463, EC 3.3.2.15). Catalysed by trans-2,3-dihydro-3-hydroxyanthranilic acid synthase: BKM31_19750.
Step 3: (5S,6S)-6-Amino-5-hydroxycyclohexa-1,3-diene-1-carboxylate <=> (1R,6S)-6-Amino-5-oxocyclohex-2-ene-1-carboxylate (R09707, EC 5.3.3.17). Catalysed by trans-2,3-dihydro-3-hydroxyanthranilate isomerase: BKM31_19740.
Step 4: (1R,6S)-6-Amino-5-oxocyclohex-2-ene-1-carboxylate <=> (1R,5aS,6R)-4a-Hydroxy-1,4,4a,5,5a,6,9,10a-octahydrophenazine-1,6-dicarboxylate. 2 (1R,6S)-6-Amino-5-oxocyclohex-2-ene-1-carboxylate <=> (1R,5aS,6R)-4a-Hydroxy-1,4,4a,5,5a,6,9,10a-octahydrophenazine-1,6-dicarboxylate + H2O (R11568). Catalysed by phenazine biosynthesis protein: BKM31_19760.
Step 5: (1R,5aS,6R)-4a-Hydroxy-1,4,4a,5,5a,6,9,10a-octahydrophenazine-1,6-dicarboxylate <=> (1R,6R)-1,4,5,5a,6,9-Hexahydrophenazine-1,6-dicarboxylate. (1R,5aS,6R)-4a-Hydroxy-1,4,4a,5,5a,6,9,10a-octahydrophenazine-1,6-dicarboxylate <=> (1R,6R)-1,4,5,5a,6,9-Hexahydrophenazine-1,6-dicarboxylate + H2O (R11569). Catalysed by phenazine biosynthesis protein: BKM31_19760.
Step 6: (1R,6R)-1,4,5,5a,6,9-Hexahydrophenazine-1,6-dicarboxylate => (1R,10aS)-1,4,10,10a-Tetrahydrophenazine-1-carboxylate. (1R,6R)-1,4,5,5a,6,9-Hexahydrophenazine-1,6-dicarboxylate + Oxygen <=> (1R,10aS)-1,4,10,10a-Tetrahydrophenazine-1-carboxylate + Hydrogen peroxide + CO2 (R11570). Non-enzymatic.
Step 7: (1R,10aS)-1,4,10,10a-Tetrahydrophenazine-1-carboxylate <=> (10aS)-10,10a-Dihydrophenazine-1-carboxylate. (1R,10aS)-1,4,10,10a-Tetrahydrophenazine-1-carboxylate + Oxygen <=> (10aS)-10,10a-Dihydrophenazine-1-carboxylate + Hydrogen peroxide (R11491, EC 1.10.3.16). Catalysed by dihydrophenazinedicarboxylate synthase: BKM31_19735.
Step 8: (10aS)-10,10a-Dihydrophenazine-1-carboxylate <=> 5,10-Dihydrophenazine-1-carboxylate (R11576). Non-enzymatic.
Step 9: 5,10-Dihydrophenazine-1-carboxylate => Phenazine-1-carboxylate. 5,10-Dihydrophenazine-1-carboxylate + Oxygen <=> Phenazine-1-carboxylate + Hydrogen peroxide (R11577). Non-enzymatic.
Step 10: Phenazine-1-carboxylate <=> 5-Methylphenazine-1-carboxylate. Reaction R11533.
Step 11: 5-Methylphenazine-1-carboxylate <=> Pyocyanine. 5-Methylphenazine-1-carboxylate + NADH + Oxygen <=> Pyocyanine + NAD+ + CO2 + H2O (R11346, EC 1.14.13.218). Catalysed by 5-methylphenazine-1-carboxylate 1-monooxygenase: BKM31_03465, BKM31_19720, BKM31_22685, BKM31_35635, BKM31_48365.

[Shikimate pathway, phosphoenolpyruvate + erythrose-4P => chorismate (module M00022, partly present)]
Step 1: Phosphoenolpyruvate + D-Erythrose 4-phosphate <=> 2-Dehydro-3-deoxy-D-arabino-heptonate 7-phosphate. Phosphoenolpyruvate + D-Erythrose 4-phosphate + H2O <=> 2-Dehydro-3-deoxy-D-arabino-heptonate 7-phosphate + Orthophosphate (R01826, EC 2.5.1.54). Catalysed by 3-deoxy-7-phosphoheptulonate synthase: BKM31_19755, BKM31_26365; 3-deoxy-7-phosphoheptulonate synthase: BKM31_28660.
Step 2: 2-Dehydro-3-deoxy-D-arabino-heptonate 7-phosphate <=> 3-Dehydroquinate. 2-Dehydro-3-deoxy-D-arabino-heptonate 7-phosphate <=> 3-Dehydroquinate + Orthophosphate (R03083, EC 4.2.3.4). Catalysed by 3-dehydroquinate synthase: BKM31_01760.
Step 3: 3-Dehydroquinate <=> 3-Dehydroshikimate. 3-Dehydroquinate <=> 3-Dehydroshikimate + H2O (R03084, EC 4.2.1.10). Catalysed by 3-dehydroquinate dehydratase II: BKM31_01765.
Step 4: 3-Dehydroshikimate <=> Shikimate. Reaction R02413.
Step 5: Shikimate <=> Shikimate 3-phosphate. ATP + Shikimate <=> ADP + Shikimate 3-phosphate (R02412, EC 2.7.1.71). Catalysed by shikimate kinase: BKM31_01755, BKM31_54335.
